One subsystem of AGORA2 Clostridium sp L2 50, a genome-scale metabolic model of Clostridium sp L2 50, version 2.01: 4 reactions and 3 genes.

reaction | equation | compartment | EC | gene rule | PMID
a-galactosidase (stachyose) | H2O + Stachyose <-> D-Galactose + Raffinose | cytosol | 3.2.1.22 | 411489.7.peg.64 | -
Raffinose galactohydrolase | H2O + Raffinose -> D-Galactose + Sucrose | cytosol | 3.2.1.22 | 411489.7.peg.64 | -
raffinose hydrolyzing enzyme | H2O + Raffinose -> D-Fructose + Melibiose | cytosol | 3.2.1.26 | 411489.7.peg.1951 or 411489.7.peg.1975 | -
a-galactosidase (melibiose) | H2O + Melibiose -> D-Galactose + D-glucose | cytosol | 3.2.1.22 | 411489.7.peg.64 | -

Genes: 411489.7.peg.64, 411489.7.peg.1951, 411489.7.peg.1975

Subsystem: Plant polysaccharide degradation